Pathway: Nucleotide metabolism - Rickettsia prowazekii GvV257
KEGG pathway rpg01232
Organism: Rickettsia prowazekii GvV257 (Prokaryotes > Bacteria > Alphaproteobacteria > Rickettsia)
Derived from the reference map by orthology, which does not show that the pathway is active here.
Class: Pathway map

## Deoxyribonucleotide biosynthesis, ADP/GDP/CDP/UDP => dATP/dGTP/dCTP/dUTP (module M00053, complete in this genome)
Step 1: ADP => dADP. dADP + Thioredoxin disulfide + H2O <=> Thioredoxin + ADP (R02017, EC 1.17.4.1). Catalysed by ribonucleoside-diphosphate reductase alpha chain: MA5_03835; ribonucleoside-diphosphate reductase beta chain: nrdF (MA5_03830).
Step 2: dADP <=> dATP. ATP + dADP <=> ADP + dATP (R01137, EC 2.7.4.6). Catalysed by nucleoside-diphosphate kinase: ndk (MA5_01640).
Step 3: New starting compound: GDP => dGDP. dGDP + Thioredoxin disulfide + H2O <=> GDP + Thioredoxin (R02019, EC 1.17.4.1). Catalysed by ribonucleoside-diphosphate reductase alpha chain: MA5_03835; ribonucleoside-diphosphate reductase beta chain: nrdF.
Step 4: dGDP <=> dGTP. ATP + dGDP <=> ADP + dGTP (R01857, EC 2.7.4.6). Catalysed by nucleoside-diphosphate kinase: ndk.
Step 5: New starting compound: CDP => dCDP. dCDP + Thioredoxin disulfide + H2O <=> Thioredoxin + CDP (R02024, EC 1.17.4.1). Catalysed by ribonucleoside-diphosphate reductase alpha chain: MA5_03835; ribonucleoside-diphosphate reductase beta chain: nrdF.
Step 6: dCDP <=> dCTP. ATP + dCDP <=> ADP + dCTP (R02326, EC 2.7.4.6). Catalysed by nucleoside-diphosphate kinase: ndk.
Step 7: New starting compound: UDP <=> dUDP. dUDP + Thioredoxin disulfide + H2O <=> Thioredoxin + UDP (R02018, EC 1.17.4.1). Catalysed by ribonucleoside-diphosphate reductase alpha chain: MA5_03835; ribonucleoside-diphosphate reductase beta chain: nrdF.
Step 8: dUDP <=> dUTP. ATP + dUDP <=> ADP + dUTP (R02331, EC 2.7.4.6). Catalysed by nucleoside-diphosphate kinase: ndk.

## Pyrimidine deoxyribonucleotide biosynthesis, UDP => dTTP (module M00938, complete in this genome)
Step 1: UDP <=> dUDP. Reaction R02018 (MA5_03835, nrdF), as in step 7 of module M00053.
Step 2: dUDP <=> dUTP. Reaction R02331 (ndk), as in step 8 of module M00053.
Step 3: dUTP => dUMP. dUTP + H2O <=> dUMP + Diphosphate (R02100, EC 3.6.1.23). Catalysed by dUTP diphosphatase: dut (MA5_03295).
Step 4: dUMP => dTMP. 5,10-Methylenetetrahydrofolate + dUMP + NADPH + H+ <=> Tetrahydrofolate + dTMP + NADP+ (R06613, EC 2.1.1.148). Catalysed by thymidylate synthase (FAD): thyX (MA5_02830).
Step 5: dTMP => dTDP. ATP + dTMP <=> ADP + dTDP (R02094, EC 2.7.4.9). Catalysed by dTMP kinase: tmk (MA5_00360).
Step 6: dTDP <=> dTTP. ATP + dTDP <=> ADP + dTTP (R02093, EC 2.7.4.6). Catalysed by nucleoside-diphosphate kinase: ndk.

## Pyrimidine ribonucleotide biosynthesis, UMP => UDP/UTP,CDP/CTP (module M00052, complete in this genome)
Step 1: UMP <=> UDP. ATP + UMP <=> ADP + UDP (R00158, EC 2.7.4.22). Catalysed by uridylate kinase: pyrH (MA5_02115).
Step 2: UDP <=> UTP. ATP + UDP <=> ADP + UTP (R00156, EC 2.7.4.6). Catalysed by nucleoside-diphosphate kinase: ndk.
Step 3: UTP => CTP. ATP + UTP + Ammonia <=> ADP + Orthophosphate + CTP (R00571, EC 6.3.4.2). Catalysed by CTP synthase: pyrG (MA5_03200). Alternatively: ATP + UTP + L-Glutamine + H2O <=> ADP + Orthophosphate + CTP + L-Glutamate (R00573, EC 6.3.4.2). Catalysed by CTP synthase: pyrG.
Step 4: CTP <=> CDP. ATP + CDP <=> ADP + CTP (R00570, EC 2.7.4.6). Catalysed by nucleoside-diphosphate kinase: ndk.

## Adenine ribonucleotide biosynthesis, IMP => ADP,ATP (module M00049, partly present)
Step 1: IMP => N6-(1,2-Dicarboxyethyl)-AMP. Reaction R01135. No gene is listed for this step.
Step 2: N6-(1,2-Dicarboxyethyl)-AMP => AMP. Reaction R01083. No gene is listed for this step.
Step 3: AMP <=> ADP. ATP + AMP <=> 2 ADP (R00127, EC 2.7.4.3). Catalysed by adenylate kinase: adk (MA5_00135).
Step 4: ADP <=> ATP. ATP + NDP <=> ADP + Nucleoside triphosphate (R00331, EC 2.7.4.6). Catalysed by nucleoside-diphosphate kinase: ndk.

## Guanine ribonucleotide biosynthesis, IMP => GDP,GTP (module M00050, partly present)
Step 1: IMP => Xanthosine 5'-phosphate. Reaction R01130. No gene is listed for this step.
Step 2: Xanthosine 5'-phosphate => GMP. Reaction R01230 or R01231. No gene is listed for this step.
Step 3: GMP <=> GDP. ATP + GMP <=> ADP + GDP (R00332, EC 2.7.4.8). Catalysed by guanylate kinase: gmk (MA5_00790).
Step 4: GDP <=> GTP. ATP + GDP <=> ADP + GTP (R00330, EC 2.7.4.6). Catalysed by nucleoside-diphosphate kinase: ndk.

## Further reactions
* Adenosine => Inosine. Adenosine + H2O <=> Inosine + Ammonia (R01560, EC 3.5.4.4). Catalysed by purine-nucleoside/S-methyl-5'-thioadenosine phosphorylase / adenosine deaminase: MA5_03745.
* Inosine <=> Hypoxanthine. Inosine + Orthophosphate <=> Hypoxanthine + alpha-D-Ribose 1-phosphate (R01863, EC 2.4.2.1). Catalysed by purine-nucleoside/S-methyl-5'-thioadenosine phosphorylase / adenosine deaminase: MA5_03745.
* Guanosine <=> Guanine. Guanosine + Orthophosphate <=> Guanine + alpha-D-Ribose 1-phosphate (R02147, EC 2.4.2.1). Catalysed by purine-nucleoside/S-methyl-5'-thioadenosine phosphorylase / adenosine deaminase: MA5_03745.
* dGTP => Deoxyguanosine. dGTP + H2O <=> Deoxyguanosine + Triphosphate (R01856, EC 3.1.5.1). Catalysed by dGTPase: MA5_01685.
* dGMP <=> dGDP. ATP + dGMP <=> ADP + dGDP (R02090, EC 2.7.4.8). Catalysed by guanylate kinase: gmk.
* CMP <=> CDP. ATP + CMP <=> ADP + CDP (R00512, EC 2.7.4.25). Catalysed by CMP/dCMP kinase: cmk (MA5_03870).
* dUMP => dUDP. ATP + dUMP <=> ADP + dUDP (R02098, EC 2.7.4.9). Catalysed by dTMP kinase: tmk.
* dCMP <=> dCDP. ATP + dCMP <=> ADP + dCDP (R01665, EC 2.7.4.25). Catalysed by CMP/dCMP kinase: cmk.
* dCTP => dUTP. dCTP + H2O <=> dUTP + Ammonia (R02325, EC 3.5.4.13). Catalysed by dCTP deaminase: dcd (MA5_01710).
* dTTP => dTMP. dTTP + H2O <=> dTMP + Diphosphate (R11323, EC 3.6.1.-). Catalysed by nucleoside triphosphate pyrophosphatase: MA5_01030.
* Adenosine <=> Adenine. Adenosine + Orthophosphate <=> Adenine + alpha-D-Ribose 1-phosphate (R01561, EC 2.4.2.1). Catalysed by purine-nucleoside/S-methyl-5'-thioadenosine phosphorylase / adenosine deaminase: MA5_03745.
* UTP => UMP. UTP + H2O <=> UMP + Diphosphate (R00662, EC 3.6.1.-). Catalysed by nucleoside triphosphate pyrophosphatase: MA5_01030.
* CTP => CMP. CTP + H2O <=> CMP + Diphosphate (R00515, EC 3.6.1.-). Catalysed by nucleoside triphosphate pyrophosphatase: MA5_01030.
* dIDP <=> dITP. ATP + dIDP <=> ADP + dITP (R03530, EC 2.7.4.6). Catalysed by nucleoside-diphosphate kinase: ndk.
* IDP <=> ITP. ATP + IDP <=> ADP + ITP (R00722, EC 2.7.4.6). Catalysed by nucleoside-diphosphate kinase: ndk.
* dAMP <=> dADP. ATP + dAMP <=> ADP + dADP (R01547, EC 2.7.4.3). Catalysed by adenylate kinase: adk.

## Modules complete in this genome
* Pyrimidine ribonucleotide biosynthesis, UMP => UDP/UTP,CDP/CTP (M00052)
* Deoxyribonucleotide biosynthesis, ADP/GDP/CDP/UDP => dATP/dGTP/dCTP/dUTP (M00053)
* Pyrimidine deoxyribonucleotide biosynthesis, UDP => dTTP (M00938)
